One subsystem of bin_026 (David-Lee86/min-com-choc), a genome-scale metabolic model of an organism or community that the file does not name: 4 reactions and 16 genes.

- glycerone phosphate + NAD(P)H + H+ → sn-glycerol 3-phosphate + NAD(P)+ in the cytosol. sn-Glycerol-3-phosphate:NAD+ 2-oxidoreductase, encoded by bin_026_contig238_13730_14749_-.
- an acyl-CoA + sn-glycerol 3-phosphate → a 2-lysophosphatidate + CoA in the cytosol. stearoyl-glycerol-3-phosphate O-acyltransferase, encoded by (bin_026_contig11_3023_3538_-) or (bin_026_contig220_1860_2207_-) or (bin_026_contig220_2227_2574_-) or (bin_026_contig11_3687_4142_-) or (bin_026_contig144_14271_14465_+) or (bin_026_contig11_2824_2949_-) or (bin_026_contig11_2064_2777_-) or (bin_026_contig317_9482_10039_-) or (bin_026_contig317_7694_9277_-) or (bin_026_contig11_4394_4645_-) or (bin_026_contig144_14583_14861_+).
- an acyl-CoA + a 2-lysophosphatidate → a phosphatidate + CoA in the cytosol. 1-acyl-sn-glycero-3-phosphate acyltransferase, encoded by (bin_026_contig441_9878_10327_-) or (bin_026_contig441_10329_10667_-).
- CTP + a phosphatidate + H+ → a CDP-diacylglycerol + diphosphate in the cytosol. CDP diglyceride pyrophosphorylase, encoded by (bin_026_contig454_2282_2887_-) or (bin_026_contig454_2031_2381_-).

Genes: bin_026_contig11_3023_3538_-, bin_026_contig220_1860_2207_-, bin_026_contig220_2227_2574_-, bin_026_contig11_3687_4142_-, bin_026_contig144_14271_14465_+, bin_026_contig11_2824_2949_-, bin_026_contig11_2064_2777_-, bin_026_contig317_9482_10039_-, bin_026_contig317_7694_9277_-, bin_026_contig11_4394_4645_-, bin_026_contig144_14583_14861_+, bin_026_contig454_2282_2887_-, bin_026_contig454_2031_2381_-, bin_026_contig238_13730_14749_-, bin_026_contig441_9878_10327_-, bin_026_contig441_10329_10667_-

Subsystem: CDP-diacylglycerol biosynthesis I